Path2Models BMID000000140936: Butanoate metabolism
Organism: Leptospira borgpetersenii serovar Hardjo-bovis (strain L550)
10 reactions and 19 genes.
The model assigns no subsystems; reactions are grouped by the KEGG pathway of their KEGG reaction, so a group may be only a fragment of its pathway. Arrows are two-way because the pipeline did not curate directions.

reaction | equation | compartment | EC | gene rule | PMID
MNXR1863_i: (S)-3-Hydroxybutanoyl-CoA hydro-lyase | H2O + crotonoyl-CoA(4-) <=> (S)-3-hydroxybutanoyl-CoA(4-) | intracellular | 4.2.1.-, 4.2.1.116, 4.2.1.17, 4.2.1.55 | LBL_2787 or LBL_0903 | -
MNXR54960_i: Butanoyl-CoA:oxygen 2-oxidoreductase | H(+) + crotonoyl-CoA(4-) + FADH2 <=> H(+) + butanoyl-CoA + FAD | intracellular | 1.3.3.6, 1.3.8.1, 1.3.8.7, 1.3.99.-, 1.3.99.2, 1.3.99.3 | LBL_0211 or LBL_1801 | -
MNXR410_i: Butanoyl-CoA:(acceptor) 2,3-oxidoreductase | H(+) + NADH(2-) + crotonoyl-CoA(4-) <=> butanoyl-CoA + NAD(+) | intracellular | 1.3.1.44, 1.3.8.1, 1.3.99.2 | LBL_0211 or LBL_1801 | -
MNXR341_i: Acetyl-CoA:acetyl-CoA C-acetyltransferase | CoA + acetoacetyl-CoA(4-) <=> 2 acetyl-CoA(4-) | intracellular | 2.3.1.16, 2.3.1.9 | LBL_0162 or LBL_0209 or LBL_2507 | -
MNXR2984_i: (S)-3-hydroxy-3-methylglutaryl-CoA acetoacetate-lyase (acetyl-CoA-forming) | acetoacetate + acetyl-CoA(4-) <=> (3S)-3-hydroxy-3-methylglutaryl-CoA(5-) | intracellular | 4.1.3.4 | LBL_2733 | -
MNXR4175_i: Acetyl-CoA:formate C-acetyltransferase | CoA + pyruvate <=> acetyl-CoA(4-) + formate | intracellular | 1.97.1.4, 2.3.1.54 | LBL_1013 or LBL_1316 or LBL_1317 or LBL_1318 or LBL_1389 or LBL_2121 | -
MNXR56605_i: pyruvate:ferredoxin 2-oxidoreductase (CoA-acetylating) | H(+) + CO(2) + reduced ferredoxin + acetyl-CoA(4-) <=> CoA + oxidized ferredoxin + pyruvate | intracellular | 1.2.7.-, 1.2.7.1 | LBL_1013 or LBL_1316 or LBL_1317 or LBL_1318 or LBL_1389 or LBL_2121 | -
MNXR392_i: pyruvate:pyruvate acetaldehydetransferase (decarboxylating) | H(+) + 2 pyruvate <=> CO(2) + 2-acetyllactate | intracellular | 2.2.1.6, 4.1.3.18 | LBL_1133 or LBL_1134 | -
MNXR154_i: (3R)-3-Hydroxybutanoyl-CoA hydro-lyase | H2O + crotonoyl-CoA(4-) <=> (R)-3-hydroxybutanoyl-CoA(4-) | intracellular | 1.1.1.36, 4.2.1.55 | LBL_0903 | -
MNXR35686_i: Succinate:ubiquinone oxidoreductase | succinate(2-) + Ubiquinone <=> Ubiquinol + fumarate(2-) | intracellular | 1.3.5.1 | LBL_1727 or LBL_1728 or LBL_1729 | -

Genes: LBL_2787, LBL_0903, LBL_0211, LBL_1801, LBL_0162, LBL_0209, LBL_2507, LBL_2733, LBL_1133, LBL_1134, LBL_1013, LBL_1316, LBL_1317, LBL_1318, LBL_1389, LBL_2121, LBL_1727, LBL_1728, LBL_1729